One subsystem of Path2Models BMID000000140795, a genome-scale metabolic model of Pseudomonas mendocina (strain ymp): 24 reactions and 26 genes.
The model assigns no subsystems; reactions are grouped by the KEGG pathway of their KEGG reaction, so a group may be only a fragment of its pathway. Arrows are two-way because the pipeline did not curate directions.

1. R03898, EC 4.2.1.35
   H2O + citraconate(2-) <=> D-erythro-3-methylmalate(2-)  (intracellular)
   Genes: Pmen_2722 or Pmen_2723

2. (2R,3S)-3-methylmalate:NAD+ oxidoreductase, EC 1.1.1.85, 1.1.1.n5
   NADH(2-) + CO(2) + 2-oxobutanoate <=> D-erythro-3-methylmalate(2-) + NAD(+)  (intracellular)
   Genes: Pmen_2721

3. L-leucine:NAD+ oxidoreductase (deaminating), EC 1.4.1.9
   H(+) + NADH(2-) + NH4(+) + 4-methyl-2-oxopentanoate <=> L-leucine zwitterion + H2O + NAD(+)  (intracellular)
   Genes: Pmen_2875 or Pmen_3248 or Pmen_0578

4. L-Leucine:2-oxoglutarate aminotransferase, EC 2.6.1.42, 2.6.1.6, 2.6.1.67
   4-methyl-2-oxopentanoate + L-glutamate <=> L-leucine zwitterion + 2-oxoglutarate  (intracellular)
   Genes: Pmen_0578 or Pmen_2875 or Pmen_3248 or MetaCyc_GHR6_578_MONOMER

5. L-Valine:2-oxoglutarate aminotransferase, EC 2.6.1.42, 2.6.1.6
   3-methyl-2-oxobutanoate + L-glutamate <=> L-valine zwitterion + 2-oxoglutarate  (intracellular)
   Genes: Pmen_0578 or Pmen_2522 or Pmen_2875 or Pmen_3248 or MetaCyc_GHR6_578_MONOMER

6. L-Isoleucine:2-oxoglutarate aminotransferase, EC 2.6.1.42, 2.6.1.67
   2-oxoglutarate + L-isoleucine zwitterion <=> (S)-3-methyl-2-oxovalerate + L-glutamate  (intracellular)
   Genes: Pmen_0578 or Pmen_2875 or Pmen_3248 or MetaCyc_GHR6_578_MONOMER

7. (R)-2,3-Dihydroxy-3-methylpentanoate hydro-lyase, EC 4.2.1.9
   H2O + (S)-3-methyl-2-oxovalerate <=> (2R,3R)-2,3-dihydroxy-3-methylpentanoate  (intracellular)
   Genes: Pmen_4205 or MetaCyc_GHR6_4278_MONOMER

8. (R)-2,3-Dihydroxy-3-methylpentanoate:NADP+ oxidoreductase (isomerizing), EC 1.1.1.86
   H(+) + (R)-3-hydroxy-3-methyl-2-oxopentanoate + NADPH <=> (2R,3R)-2,3-dihydroxy-3-methylpentanoate + NADP(+)  (intracellular)
   Genes: Pmen_1009

9. (R)-2,3-Dihydroxy-3-methylbutanoate:NADP+ oxidoreductase (isomerizing), EC 1.1.1.86
   H(+) + 3-hydroxy-3-methyl-2-oxobutanoate + NADPH <=> NADP(+) + 2,3-dihydroxy-3-methylbutanoate  (intracellular)
   Genes: Pmen_1009

10. 2,3-Dihydroxy-3-methylbutanoate hydro-lyase, EC 4.2.1.9
   2,3-dihydroxy-3-methylbutanoate <=> H2O + 3-methyl-2-oxobutanoate  (intracellular)
   Genes: Pmen_4205 or MetaCyc_GHR6_4278_MONOMER

11. acetyl-CoA:3-methyl-2-oxobutanoate C-acetyltransferase (thioester-hydrolysing, carboxymethyl-forming), EC 2.3.3.13, 4.1.3.12
   H2O + acetyl-CoA(4-) + 3-methyl-2-oxobutanoate <=> H(+) + CoA + (2S)-2-isopropylmalate(2-)  (intracellular)
   Genes: Pmen_0989 or Pmen_3492 or MetaCyc_GHR6_994_MONOMER or MetaCyc_GHR6_3552_MONOMER

12. 2-Isopropylmalate hydro-lyase, EC 4.2.1.33
   (2S)-2-isopropylmalate(2-) <=> 2-isopropylmaleate(2-) + H2O  (intracellular)
   Genes: Pmen_2722 or Pmen_2723 or MetaCyc_GHR6_2767_MONOMER or MetaCyc_GHR6_2768_MONOMER

13. 3-Isopropylmalate hydro-lyase, EC 4.2.1.33
   (2R,3S)-3-isopropylmalate(2-) <=> 2-isopropylmaleate(2-) + H2O  (intracellular)
   Genes: Pmen_2722 or Pmen_2723 or MetaCyc_GHR6_2767_MONOMER or MetaCyc_GHR6_2768_MONOMER

14. L-Valine:pyruvate aminotransferase, EC 2.6.1.66
   3-methyl-2-oxobutanoate + L-alanine zwitterion <=> L-valine zwitterion + pyruvate  (intracellular)
   Genes: Pmen_2522 or Pmen_0578 or Pmen_2875 or Pmen_3248

15. pyruvate:2-oxobutanoate acetaldehydetransferase (decarboxylating), EC 2.2.1.6, 4.1.3.18
   H(+) + 2-oxobutanoate + pyruvate <=> (S)-2-hydroxy-2-ethyl-3-oxobutanoate + CO(2)  (intracellular)
   Genes: Pmen_1006 or Pmen_1007 or Pmen_1795 or MetaCyc_GHR6_1011_MONOMER or MetaCyc_GHR6_1012_MONOMER

16. (S)-2-Aceto-2-hydroxybutanoate:NADP+ oxidoreductase (isomerizing), EC 1.1.1.86, 5.4.99.3
   (S)-2-hydroxy-2-ethyl-3-oxobutanoate <=> (R)-3-hydroxy-3-methyl-2-oxopentanoate  (intracellular)
   Genes: Pmen_1009

17. pyruvate:pyruvate acetaldehydetransferase (decarboxylating), EC 2.2.1.6, 4.1.3.18
   H(+) + 2 pyruvate <=> CO(2) + 2-acetyllactate  (intracellular)
   Genes: Pmen_1006 or Pmen_1007 or Pmen_1795 or MetaCyc_GHR6_1011_MONOMER or MetaCyc_GHR6_1012_MONOMER

18. 2-Acetolactate methylmutase, EC 1.1.1.86, 5.4.99.3
   3-hydroxy-3-methyl-2-oxobutanoate <=> 2-acetyllactate  (intracellular)
   Genes: Pmen_1009

19. R01652, EC 1.1.1.85
   H(+) + (2S)-2-isopropyl-3-oxosuccinate(2-) <=> CO(2) + 4-methyl-2-oxopentanoate  (intracellular)
   Genes: Pmen_2721

20. L-Valine:NAD+ oxidoreductase(deaminating), EC 1.4.1.23, 1.4.1.9
   H(+) + NADH(2-) + NH4(+) + 3-methyl-2-oxobutanoate <=> L-valine zwitterion + H2O + NAD(+)  (intracellular)
   Genes: Pmen_2875 or Pmen_3248 or Pmen_0578 or Pmen_2522

21. 3-Isopropylmalate:NAD+ oxidoreductase, EC 1.1.1.85
   H(+) + NADH(2-) + (2S)-2-isopropyl-3-oxosuccinate(2-) <=> NAD(+) + (2R,3S)-3-isopropylmalate(2-)  (intracellular)
   Genes: Pmen_2721 or MetaCyc_GHR6_2766_MONOMER

22. L-Isoleucine:NAD+ oxidoreductase(deaminating), EC 1.4.1.9
   H2O + L-isoleucine zwitterion + NAD(+) <=> H(+) + NADH(2-) + NH4(+) + (S)-3-methyl-2-oxovalerate  (intracellular)
   Genes: Pmen_2875 or Pmen_3248 or Pmen_0578

23. L-threonine ammonia-lyase (2-oxobutanoate-forming), EC 4.3.1.19
   NH4(+) + 2-oxobutanoate <=> L-threonine zwitterion  (intracellular)
   Genes: Pmen_3749 or Pmen_4221 or MetaCyc_GHR6_4294_MONOMER

24. (R)-2-Methylmalate hydro-lyase, EC 4.2.1.35
   H2O + citraconate(2-) <=> D-citramalate(2-)  (intracellular)
   Genes: Pmen_2722 or Pmen_2723

Subsystem: Valine, leucine and isoleucine biosynthesis